Biosynthesis of various nucleotide sugars in an organism or community that the file does not name
Subsystem of Model Exported from COBRA Toolbox (emilpaulitz/PCM), a genome-scale metabolic model of an organism or community that the file does not name. It holds 3 reactions and 1 gene.

1. GTP:alpha-D-mannose-1-phosphate guanylyltransferase, EC 2.7.7.13
   H+, proton + D-Mannose 1-phosphate + Guanosine triphosphate + 0.447034 prot_standard -> Diphosphate, Pyrophosphate + GDP-mannose  (chloroplast)
   Note: Imported from aragem model, gpr from Uniprot

2. GDP-alpha-D-mannose 4,6-hydro-lyase (GDP-4-dehydro-alpha-D-rhamnose-forming);, EC 4.2.1.47
   GDP-mannose + 1.28653 prot_Q9SNY3 -> H2O, water + GDP-4-dehydro-6-deoxy-D-mannose  (chloroplast)
   Genes: At5g66280
   Note: Evidence and GPR from Uniprot or BRENDA

3. GDP-L-fucose:NADP+ 4-oxidoreductase (3,5-epimerizing), EC 1.1.1.271
   NADPH + H+, proton + GDP-4-dehydro-6-deoxy-D-mannose + 0.447034 prot_standard -> NADP+ + GDP-L-fucose  (chloroplast)
   Note: Imported from aragem model, gpr from Uniprot